methylerythritol phosphate pathway II in an organism or community that the file does not name
Subsystem of GCA_900106755.1 (dienerlab/2026_strain_course), a genome-scale metabolic model of an organism or community that the file does not name. It holds 14 reactions and 9 genes.

reaction | equation | compartment | EC | gene rule | PMID
rxn03907_c0: CTP: 2-C-Methyl-D-erythritol 4-phosphate cytidylyltransferase | CTP + 2-C-methyl-D-erythritol4-phosphate ⇌ PPi + 4--cytidine5-diphospho-2-C-methyl-D-erythritol | cytosol | 2.7.7.60 | FNNN01000001_1_265 | -
rxn03908_c0: ATP:4-(Cytidine 5'-diphospho)-2-C-methyl-D-erythritol 2-phosphotransferase | ATP + 4--cytidine5-diphospho-2-C-methyl-D-erythritol → H+ + ADP + 2-phospho-4--cytidine5-diphospho-2-C-methyl-D-erythritol | cytosol | 2.7.1.148 | FNNN01000005_1_220 | -
rxn03910_c0: 2-Phospho-4-(cytidine 5'-diphospho)-2-C-methyl-D-erythritol CMP-lyase (cyclizing) | 2-phospho-4--cytidine5-diphospho-2-C-methyl-D-erythritol → CMP + 2-C-methyl-D-erythritol2-4-cyclodiphosphate | cytosol | 4.6.1.12 | FNNN01000001_1_304 | -
rxn06991_c0: (E)-4-hydroxy-3-methylbut-2-en-1-yl-diphosphate:protein-disulfide | 2-C-methyl-D-erythritol2-4-cyclodiphosphate + Protein dithiol → H2O + 1-Hydroxy-2-methyl-2-butenyl 4-diphosphate + Protein disulfide | cytosol | 1.17.7.1 | FNNN01000019_1_43 | -
rxn04113_c0: isopentenyl-diphosphate:NAD(P)+ oxidoreductase | H+ + NADPH + 1-Hydroxy-2-methyl-2-butenyl 4-diphosphate → H2O + NADP + Isopentenyldiphosphate | cytosol | 1.17.7.4 | FNNN01000002_1_148 | -
rxn00830_c0: Isopentenyl-diphosphate delta3-delta2-isomerase | Isopentenyldiphosphate ⇌ DMAPP | cytosol | 5.3.3.2 | - | -
rxn08352_c0: 1-hydroxy-2-methyl-2-(E)-butenyl 4-diphosphate reductase (dmpp) | H2O + NAD + DMAPP → H+ + NADH + 1-Hydroxy-2-methyl-2-butenyl 4-diphosphate | cytosol | 1.17.7.4 | FNNN01000002_1_148 | -
rxn04996_c0: dimethyallyl diphosphate:NADP+ oxidoreductase | H+ + NADPH + 1-Hydroxy-2-methyl-2-butenyl 4-diphosphate → H2O + NADP + DMAPP | cytosol | 1.17.7.4 | FNNN01000002_1_148 | -
rxn08756_c0: isopentenyl-diphosphate:NAD+ oxidoreductase | H+ + NADH + 1-Hydroxy-2-methyl-2-butenyl 4-diphosphate → H2O + NAD + Isopentenyldiphosphate | cytosol | 1.17.7.4 | FNNN01000002_1_148 | -
rxn26477_c0: (E)-4-hydroxy-3-methylbut-2-enyl-diphosphate synthase | 2 H+ + 2-C-methyl-D-erythritol2-4-cyclodiphosphate + 2 Reducedferredoxin → H2O + 1-Hydroxy-2-methyl-2-butenyl 4-diphosphate + 2 Oxidizedferredoxin | cytosol | 1.17.7.3 | FNNN01000019_1_43 | -
rxn03909_c0: 1-Deoxy-D-xylulose-5-phosphate pyruvate-lyase (carboxylating) | Pyruvate + H+ + Glyceraldehyde3-phosphate → CO2 + 1-deoxy-D-xylulose5-phosphate | cytosol | 2.2.1.7 | FNNN01000001_1_112 or FNNN01000013_1_79 | -
rxn03958_c0: 1-Deoxy-D-xylulose-5-phosphate isomeroreductase | NADP + 2-C-methyl-D-erythritol4-phosphate ⇌ H+ + NADPH + 1-deoxy-D-xylulose5-phosphate | cytosol | 1.1.1.267 | FNNN01000002_1_260 | -
rxn11409_c0: dTDP-4-amino-4,6-dideoxy-D-glucose acetyltransferase | Acetyl-CoA + dTDP-4-amino-4,6-dideoxy-D-galactose → H+ + CoA + dTDP-4-acetamido-4,6-dideoxy-D-galactose | cytosol | 4.6.1.12 | FNNN01000001_1_304 or FNNN01000031_1_29 | -
rxn13773_c0: Isopentenyl phosphate isomerase | Isopentenyl phosphate ⇌ DMAP | cytosol | 5.3.3.2 | - | -

Genes: FNNN01000001_1_265, FNNN01000005_1_220, FNNN01000001_1_112, FNNN01000013_1_79, FNNN01000001_1_304, FNNN01000002_1_260, FNNN01000002_1_148, FNNN01000019_1_43, FNNN01000031_1_29